Fatty acid biosynthesis in an organism or community that the file does not name
Subsystem of HOT1A3_ProkkaAnnotation_gapfill_model_SEED_model (wosnat/HOT1A3-model), a genome-scale metabolic model of an organism or community that the file does not name. It holds 33 reactions and 15 genes.
The model file names no subsystems; reactions are grouped by the subsystem or pathway that their identifiers have in BiGG, VMH, KEGG or MetaCyc, so a group may be only a fragment of its pathway.

- (R)-3-Hydroxyoctanoyl-[acyl-carrier protein] <-> H2O + (2E)-Octenoyl-[acp] in the cytosol_0. (3R)-3-Hydroxybutanoyl-[acyl-carrier-protein] hydro-lyase (EC 2.3.1.85, 2.3.1.86, 4.2.1.58), encoded by ACZ81_RS10285 or ACZ81_RS04880.
- NADH + H+ + (2E)-Octenoyl-[acp] -> NAD + Octanoyl-ACP in the cytosol_0. Octanoyl acyl carrier protein malonyl CoA C acyltransferasedecarboxylating oxoacyl and enoyl reducing (EC 1.3.1.9, 2.3.1.86), encoded by ACZ81_RS16715.
- Octanoyl-ACP + Malonyl-acyl-carrierprotein- -> CO2 + 3-oxodecanoyl-acp + ACP in the cytosol_0. Octanoyl acyl carrier protein malonyl acyl carrier protein C acyltransferase decarboxylating (EC 2.3.1.179, 2.3.1.180, 2.3.1.41), encoded by ACZ81_RS08555 or ACZ81_RS08575 or ACZ81_RS05115 or ACZ81_RS12335.
- NADP + (R)-3-Hydroxydecanoyl-[acyl-carrier protein] <-> NADPH + H+ + 3-oxodecanoyl-acp in the cytosol_0. (3R)-3-Hydroxydecanoyl-[acyl-carrier-protein]:NADP+ oxidoreductase (EC 1.1.1.100, 2.3.1.85, 2.3.1.86), encoded by ACZ81_RS05950 or ACZ81_RS12200 or ACZ81_RS08565 or ACZ81_RS07930.
- H+ + Malonyl-CoA + ACP <-> CoA + Malonyl-acyl-carrierprotein- in the cytosol_0. Malonyl CoA acyl carrier protein S malonyltransferase (EC 2.3.1.39, 2.3.1.85, 2.3.1.86), encoded by ACZ81_RS08560.
- Butyryl-ACP + Malonyl-acyl-carrierprotein- -> CO2 + 3-Oxohexanoyl-[acp] + ACP in the cytosol_0. butyryl acyl carrier protein malonyl acyl carrier protein C acyltransferase decarboxylating (EC 2.3.1.179, 2.3.1.180, 2.3.1.41), encoded by ACZ81_RS08575 or ACZ81_RS12335 or ACZ81_RS05115 or ACZ81_RS08555.
- NADP + D-3-Hydroxyhexanoyl-[acp] <-> NADPH + 3-Oxohexanoyl-[acp] in the cytosol_0. (3R)-3-Hydroxyhexanoyl-[acyl-carrier-protein]:NADP+ oxidoreductase (EC 1.1.1.100, 2.3.1.85, 2.3.1.86), encoded by ACZ81_RS05950 or ACZ81_RS12200 or ACZ81_RS08565 or ACZ81_RS07930.
- Acetyl-CoA + ACP <-> CoA + Acetyl-ACP in the cytosol_0. acetyl-CoA:[acyl-carrier-protein] S-acetyltransferase (EC 2.3.1.179, 2.3.1.180, 2.3.1.38), encoded by ACZ81_RS08555 or ACZ81_RS05115 or ACZ81_RS08575.
- Malonyl-acyl-carrierprotein- + Acetyl-ACP -> CO2 + Acetoacetyl-ACP + ACP in the cytosol_0. Acyl acyl carrier protein malonyl acyl carrier protein C acyltransferase decarboxylating (EC 2.3.1.179, 2.3.1.180, 2.3.1.41), encoded by ACZ81_RS08575 or ACZ81_RS05115 or ACZ81_RS12335 or ACZ81_RS08555.
- NADP + (R)-3-Hydroxybutanoyl-[acyl-carrier protein] <-> NADPH + Acetoacetyl-ACP in the cytosol_0. (3R)-3-Hydroxybutanoyl-[acyl-carrier protein]:NADP+ oxidoreductase (EC 1.1.1.100, 2.3.1.85, 2.3.1.86), encoded by ACZ81_RS07930 or ACZ81_RS05950 or ACZ81_RS12200 or ACZ81_RS08565.
- H+ + Hexanoyl-ACP + Malonyl-acyl-carrierprotein- -> CO2 + 3-oxooctanoyl-acp + ACP in the cytosol_0. hexanoyl acyl carrier protein malonyl acyl carrier protein C acyltransferase decarboxylating (EC 2.3.1.179, 2.3.1.180, 2.3.1.41), encoded by ACZ81_RS12335 or ACZ81_RS05115 or ACZ81_RS08575 or ACZ81_RS08555.
- NADP + (R)-3-Hydroxyoctanoyl-[acyl-carrier protein] <-> NADPH + H+ + 3-oxooctanoyl-acp in the cytosol_0. (3R)-3-Hydroxyoctanoyl-[acyl-carrier-protein]:NADP+ oxidoreductase (EC 1.1.1.100, 2.3.1.85, 2.3.1.86), encoded by ACZ81_RS05950 or ACZ81_RS12200 or ACZ81_RS08565 or ACZ81_RS07930.
- Acetyl-CoA + Malonyl-acyl-carrierprotein- -> CoA + CO2 + Acetoacetyl-ACP in the cytosol_0. FabH (EC 2.3.1.180), encoded by ACZ81_RS08555 or ACZ81_RS05115.
- Decanoyl-ACP + Malonyl-acyl-carrierprotein- -> CO2 + 3-oxododecanoyl-acp + ACP in the cytosol_0. Decanoyl acyl carrier protein malonyl acyl carrier protein C acyltransferase decarboxylating (EC 2.3.1.179, 2.3.1.180, 2.3.1.41), encoded by ACZ81_RS12335 or ACZ81_RS05115 or ACZ81_RS08575 or ACZ81_RS08555.
- NADP + D-3-Hydroxydodecanoyl-[acp] <-> NADPH + 3-oxododecanoyl-acp in the cytosol_0. (3R)-3-Hydroxydodecanoyl-[acyl-carrier-protein]:NADP+ oxidoreductase (EC 1.1.1.100, 2.3.1.85, 2.3.1.86), encoded by ACZ81_RS07930 or ACZ81_RS12200 or ACZ81_RS08565 or ACZ81_RS05950.
- Dodecanoyl-ACP + Malonyl-acyl-carrierprotein- -> CO2 + 3-oxotetradecanoyl-acp + ACP in the cytosol_0. dodecanoyl acyl carrier protein malonyl acyl carrier protein C acyltransferase decarboxylating (EC 2.3.1.179, 2.3.1.180, 2.3.1.41), encoded by ACZ81_RS08555 or ACZ81_RS08575 or ACZ81_RS12335 or ACZ81_RS05115.
- NADP + HMA <-> NADPH + 3-oxotetradecanoyl-acp in the cytosol_0. 3R 3 Hydroxytetradecanoyl acyl carrier protein NADP plus oxidoreductase (EC 1.1.1.100, 2.3.1.85, 2.3.1.86), encoded by ACZ81_RS07930 or ACZ81_RS08565 or ACZ81_RS12200 or ACZ81_RS05950.
- Myristoyl-ACP + Malonyl-acyl-carrierprotein- -> CO2 + 3-oxohexadecanoyl-acp + ACP in the cytosol_0. Tetradecanoyl acyl carrier protein malonyl acyl carrier protein C acyltransferase decarboxylating (EC 2.3.1.179, 2.3.1.180, 2.3.1.41), encoded by ACZ81_RS08555 or ACZ81_RS05115 or ACZ81_RS12335 or ACZ81_RS08575.
- NADP + R-3-hydroxypalmitoyl-acyl-carrierprotein- <-> NADPH + 3-oxohexadecanoyl-acp in the cytosol_0. (3R)-3-Hydroxypalmitoyl-[acyl-carrier-protein]:NADP+ oxidoreductase (EC 1.1.1.100, 2.3.1.85, 2.3.1.86), encoded by ACZ81_RS05950 or ACZ81_RS12200 or ACZ81_RS08565 or ACZ81_RS07930.
- NADPH + H+ + 3-Oxostearoyl-[acp] <-> NADP + 3-Hydroxystearoyl-[acp] in the cytosol_0. 3oxoacyl-acp reductase (c18:0) (EC 1.1.1.100), encoded by ACZ81_RS12200 or ACZ81_RS08565 or ACZ81_RS05950 or ACZ81_RS07930.
- HMA <-> H2O + (2E)-Tetradecenoyl-[acp] in the cytosol_0. (3R)-3-Hydroxypalmitoyl-[acyl-carrier-protein] hydro-lyase (EC 2.3.1.85, 2.3.1.86, 4.2.1.59), encoded by ACZ81_RS04880 or ACZ81_RS10285.
- NADH + 2 H+ + (2E)-Tetradecenoyl-[acp] -> NAD + Myristoyl-ACP in the cytosol_0. Tetradecanoyl acyl carrier protein malonyl CoA C acyltransferasedecarboxylating oxoacyl and enoyl reducing (EC 1.3.1.9, 2.3.1.86), encoded by ACZ81_RS16715.
- NADH + H+ + (2E)-Octadecenoyl-[acp] <-> NAD + Stearoyl-[acyl-carrier protein] in the cytosol_0. rxn07579 (EC 1.3.1.-, 1.3.1.9), encoded by ACZ81_RS16715.
- D-3-Hydroxyhexanoyl-[acp] <-> H2O + (2E)-Hexenoyl-[acp] in the cytosol_0. (3R)-3-Hydroxybutanoyl-[acyl-carrier-protein] hydro-lyase (EC 2.3.1.85, 2.3.1.86, 4.2.1.58), encoded by ACZ81_RS04880 or ACZ81_RS10285.
- NADH + H+ + (2E)-Hexenoyl-[acp] -> NAD + Hexanoyl-ACP in the cytosol_0. Hexanoyl acyl carrier protein malonyl CoA C acyltransferasedecarboxylating oxoacyl and enoyl reducing (EC 1.3.1.9, 2.3.1.86), encoded by ACZ81_RS16715.
- ATP + CoA + Palmitate -> PPi + AMP + H+ + Palmitoyl-CoA in the cytosol_0. Palmitate:CoA ligase (AMP-forming) (EC 6.2.1.3), encoded by ACZ81_RS11530 or ACZ81_RS12595 or ACZ81_RS03410.
- D-3-Hydroxydodecanoyl-[acp] <-> H2O + (2E)-Dodecenoyl-[acp] in the cytosol_0. (3R)-3-Hydroxybutanoyl-[acyl-carrier-protein] hydro-lyase (EC 2.3.1.85, 2.3.1.86, 4.2.1.58), encoded by ACZ81_RS04880 or ACZ81_RS10285.
- NADH + 2 H+ + (2E)-Dodecenoyl-[acp] -> NAD + Dodecanoyl-ACP in the cytosol_0. Dodecanoyl acyl carrier protein malonyl CoA C acyltransferasedecarboxylating oxoacyl and enoyl reducing (EC 1.3.1.9, 2.3.1.86), encoded by ACZ81_RS16715.
- NADH + H+ + (2E)-Hexadecenoyl-[acp] -> NAD + hexadecanoyl-acp in the cytosol_0. Hexadecanoyl acyl carrier protein malonyl CoA C acyltransferasedecarboxylating oxoacyl and enoyl reducing (EC 1.3.1.9, 2.3.1.86), encoded by ACZ81_RS16715.
- (R)-3-Hydroxydecanoyl-[acyl-carrier protein] -> (2E)-Decenoyl-[acp] + H2O + H+ in the cytosol_0. (3R)-3-Hydroxybutanoyl-[acyl-carrier-protein] hydro-lyase (EC 2.3.1.85, 2.3.1.86, 4.2.1.58), encoded by unknown gene.
- NADH + 2 H+ + (2E)-Decenoyl-[acp] -> NAD + Decanoyl-ACP in the cytosol_0. Decanoyl acyl carrier protein malonyl CoA C acyltransferasedecarboxylating oxoacyl and enoyl reducing (EC 1.3.1.9, 2.3.1.86), encoded by ACZ81_RS16715.
- (R)-3-Hydroxybutanoyl-[acyl-carrier protein] -> But-2-enoyl-[acyl-carrier protein] + H2O in the cytosol_0. (3R)-3-Hydroxybutanoyl-[acyl-carrier-protein] hydro-lyase (EC 4.2.1.58), encoded by unknown gene.
- NADH + 2 H+ + But-2-enoyl-[acyl-carrier protein] -> NAD + Butyryl-ACP in the cytosol_0. Butyryl acyl carrier protein malonyl CoA C acyltransferasedecarboxylating oxoacyl and enoyl reducing (EC 1.3.1.9, 2.3.1.86), encoded by ACZ81_RS16715.